One subsystem of AGORA2 Escherichia coli 0 1288, a genome-scale metabolic model of Escherichia coli 0 1288, version 2.01: 23 reactions and 20 genes.

1. Carbamoyl-Phosphate Synthase (Glutamine-Hydrolysing), EC 6.3.5.5
   2 ATP + L-glutamine + H2O + Bicarbonate => 2 ADP + Carbamoyl phosphate + L-glutamate + 2 H+ + phosphate  (cytosol)
   Genes: 1005442.3.27_4.peg or 1005442.3.28_1.peg

2. aspartate carbamoyltransferase, EC 2.1.3.2
   L-aspartate + Carbamoyl phosphate => N-Carbamoyl-L-aspartate + H+ + phosphate  (cytosol)
   Genes: 1005442.3.4612_5.peg

3. Dihydroorotase, EC 3.5.2.3
   (S)-dihydroorotate + H2O <=> N-Carbamoyl-L-aspartate + H+  (cytosol)
   Genes: 1005442.3.1073_6.peg

4. CTP Synthase (Glutamine), EC 6.3.4.2
   ATP + L-glutamine + H2O + UTP => ADP + CTP + L-glutamate + 2 H+ + phosphate  (cytosol)
   Genes: 1005442.3.2920_19.peg

5. dihydoorotic acid dehydrogenase (quinone8), EC 1.3.5.2
   (S)-dihydroorotate + Ubiquinone-8 => Orotate + Ubiquinol-8  (cytosol)
   Genes: 1005442.3.903_7.peg

6. Orotidine-5-phosphate pyrophosphate phosphoribosyltransferase, EC 2.4.2.10
   Orotate + 5-Phospho-alpha-D-ribose 1-diphosphate => Orotidine 5-phosphate + Diphosphate  (cytosol)
   Genes: 1005442.3.3973_13.peg

7. Orotidine-5-Phosphate Decarboxylase, EC 4.1.1.23
   H+ + Orotidine 5-phosphate => CO2 + UMP  (cytosol)
   Genes: 1005442.3.1357_14.peg

8. dihydroorotic acid (menaquinone-8), EC 1.3.5.2
   (S)-dihydroorotate + Menaquinone 8 => Menaquinol 8 + Orotate  (cytosol)
   Genes: 1005442.3.903_7.peg

9. Uridine Kinase (ATP:Uridine), EC 2.7.1.213, 2.7.1.48
   ATP + Uridine => ADP + H+ + UMP  (cytosol)
   Genes: BC06_RS12120 or WP_001295424.1 or (BC06_RS08630 or WP_000808376.1)

10. cytidine kinase (dCTP:Cytidine), EC 2.7.1.48
   Cytidine + dCTP => CMP + dCDP + H+  (cytosol)
   Genes: BC06_RS12120 or (BC06_RS08630 or WP_000808376.1)

11. cytidine kinase (dUTP:Cytidine), EC 2.7.1.48
   Cytidine + dUTP => CMP + dUDP + H+  (cytosol)
   Genes: BC06_RS12120 or (WP_000808376.1 or BC06_RS08630)

12. cytidine kinase (dATP:Cytidine), EC 2.7.1.48
   Cytidine + dATP => CMP + dADP + H+  (cytosol)
   Genes: BC06_RS12120 or (WP_000808376.1 or BC06_RS08630)

13. cytidine kinase (dGTP:Cytidine), EC 2.7.1.48
   Cytidine + dGTP => CMP + dGDP + H+  (cytosol)
   Genes: BC06_RS12120 or (BC06_RS08630 or WP_000808376.1)

14. cytidine kinase (dTTP:Cytidine), EC 2.7.1.48
   Cytidine + dTTP => CMP + dTDP + H+  (cytosol)
   Genes: BC06_RS12120 or (WP_000808376.1 or BC06_RS08630)

15. uridine kinase (GTP:Uridine), EC 2.7.1.48
   GTP + Uridine => GDP + H+ + UMP  (cytosol)
   Genes: BC06_RS12120 or WP_001295424.1 or (BC06_RS08630 or WP_000808376.1)

16. uridine kinase (ITP:Uridine), EC 2.7.1.48
   ITP(3-) + Uridine => H+ + IDP(3-) + UMP  (cytosol)
   Genes: BC06_RS12120 or WP_001295424.1 or (WP_000808376.1 or BC06_RS08630)

17. uridine kinase (UTP:Uridine), EC 2.7.1.48
   Uridine + UTP => H+ + UDP + UMP  (cytosol)
   Genes: BC06_RS12120 or (WP_000808376.1 or BC06_RS08630)

18. uridine kinase (dCTP:Uridine), EC 2.7.1.48
   dCTP + Uridine => dCDP + H+ + UMP  (cytosol)
   Genes: BC06_RS12120 or (WP_000808376.1 or BC06_RS08630)

19. uridine kinase (dUTP:Uridine), EC 2.7.1.48
   dUTP + Uridine => dUDP + H+ + UMP  (cytosol)
   Genes: BC06_RS12120 or (WP_000808376.1 or BC06_RS08630)

20. uridine kinase (dATP:Uridine), EC 2.7.1.48
   dATP + Uridine => dADP + H+ + UMP  (cytosol)
   Genes: BC06_RS12120 or (BC06_RS08630 or WP_000808376.1)

21. uridine kinase (dGTP:Uridine), EC 2.7.1.48
   dGTP + Uridine => dGDP + H+ + UMP  (cytosol)
   Genes: BC06_RS12120 or (WP_000808376.1 or BC06_RS08630)

22. uridine kinase (dTTP:Uridine), EC 2.7.1.48
   dTTP + Uridine => dTDP + H+ + UMP  (cytosol)
   Genes: BC06_RS12120 or (BC06_RS08630 or WP_000808376.1)

23. yUMP synthetase, EC 4.2.1.70
   alpha-D-Ribose 5-phosphate + uracil <=> H2O + Pseudouridine 5-phosphate  (cytosol)
   Genes: (BC06_RS06700 and BC06_RS10960) or (BC06_RS09495 and BC06_RS17145 and BC06_RS11595 and BC06_RS16825 and BC06_RS22005 and BC06_RS16080)

Genes: 1005442.3.4612_5.peg, 1005442.3.27_4.peg, 1005442.3.28_1.peg, 1005442.3.2920_19.peg, 1005442.3.903_7.peg, 1005442.3.1073_6.peg, 1005442.3.1357_14.peg, 1005442.3.3973_13.peg, BC06_RS12120, WP_001295424.1, BC06_RS08630, WP_000808376.1, BC06_RS06700, BC06_RS10960, BC06_RS09495, BC06_RS17145, BC06_RS11595, BC06_RS16825, BC06_RS22005, BC06_RS16080

Subsystem: Pyrimidine synthesis